Pathway: Biosynthesis of amino acids - Corynebacterium urealyticum DSM 7109
KEGG pathway cur01230
Organism: Corynebacterium urealyticum DSM 7109 (Prokaryotes > Bacteria > Actinomycetota > Corynebacterium)
Projected from a reference pathway through KEGG orthologs, so not all of it need apply to this organism.
Class: Pathway map

Valine/isoleucine biosynthesis, pyruvate => valine / 2-oxobutanoate => isoleucine (module M00019, complete in this genome):
Step 1: Pyruvate => (S)-2-Acetolactate. (S)-2-Acetolactate + CO2 <=> 2 Pyruvate (R00226, EC 2.2.1.6). Catalysed by acetolactate synthase I/II/III large subunit: cu0753; acetolactate synthase I/III small subunit: cu0754.
Step 2: (S)-2-Acetolactate <=> 3-Hydroxy-3-methyl-2-oxobutanoic acid (R05071, EC 1.1.1.86). Catalysed by ketol-acid reductoisomerase: cu0755.
Step 3: 3-Hydroxy-3-methyl-2-oxobutanoic acid => (R)-2,3-Dihydroxy-3-methylbutanoate. (R)-2,3-Dihydroxy-3-methylbutanoate + NADP+ <=> 3-Hydroxy-3-methyl-2-oxobutanoic acid + NADPH + H+ (R04440, EC 1.1.1.86). Catalysed by ketol-acid reductoisomerase: cu0755.
  Alternative to steps 2-3: (S)-2-Acetolactate => (R)-2,3-Dihydroxy-3-methylbutanoate. (R)-2,3-Dihydroxy-3-methylbutanoate + NADP+ <=> (S)-2-Acetolactate + NADPH + H+ (R04439, EC 1.1.1.86). Catalysed by ketol-acid reductoisomerase: cu0755.
Step 4: (R)-2,3-Dihydroxy-3-methylbutanoate => 3-Methyl-2-oxobutanoic acid. (R)-2,3-Dihydroxy-3-methylbutanoate <=> 3-Methyl-2-oxobutanoic acid + H2O (R04441, EC 4.2.1.9). Catalysed by dihydroxy-acid dehydratase: ilvD (cu0750).
Step 5: 3-Methyl-2-oxobutanoic acid <=> L-Valine. L-Valine + 2-Oxoglutarate <=> 3-Methyl-2-oxobutanoic acid + L-Glutamate (R01214, EC 2.6.1.42). Catalysed by branched-chain amino acid aminotransferase: cu1244.
Step 6: New starting compound: 2-Oxobutanoate => (S)-2-Aceto-2-hydroxybutanoate. Pyruvate + 2-Oxobutanoate <=> (S)-2-Aceto-2-hydroxybutanoate + CO2 (R08648, EC 2.2.1.6). Catalysed by acetolactate synthase I/II/III large subunit: cu0753; acetolactate synthase I/III small subunit: cu0754.
Step 7: (S)-2-Aceto-2-hydroxybutanoate <=> (R)-3-Hydroxy-3-methyl-2-oxopentanoate (R05069, EC 1.1.1.86). Catalysed by ketol-acid reductoisomerase: cu0755.
Step 8: (R)-3-Hydroxy-3-methyl-2-oxopentanoate => (R)-2,3-Dihydroxy-3-methylpentanoate. (R)-2,3-Dihydroxy-3-methylpentanoate + NADP+ <=> (R)-3-Hydroxy-3-methyl-2-oxopentanoate + NADPH + H+ (R05068, EC 1.1.1.86). Catalysed by ketol-acid reductoisomerase: cu0755.
Step 9: (R)-2,3-Dihydroxy-3-methylpentanoate => (S)-3-Methyl-2-oxopentanoic acid. (R)-2,3-Dihydroxy-3-methylpentanoate <=> (S)-3-Methyl-2-oxopentanoic acid + H2O (R05070, EC 4.2.1.9). Catalysed by dihydroxy-acid dehydratase: ilvD.
Step 10: (S)-3-Methyl-2-oxopentanoic acid <=> L-Isoleucine. L-Isoleucine + 2-Oxoglutarate <=> (S)-3-Methyl-2-oxopentanoic acid + L-Glutamate (R02199, EC 2.6.1.42). Catalysed by branched-chain amino acid aminotransferase: cu1244.

Histidine biosynthesis, PRPP => histidine (module M00026, complete in this genome):
Step 1: 5-Phospho-alpha-D-ribose 1-diphosphate => 1-(5-Phospho-D-ribosyl)-ATP. 1-(5-Phospho-D-ribosyl)-ATP + Diphosphate <=> ATP + 5-Phospho-alpha-D-ribose 1-diphosphate (R01071, EC 2.4.2.17). Catalysed by ATP phosphoribosyltransferase: cu1035.
Step 2: 1-(5-Phospho-D-ribosyl)-ATP => Phosphoribosyl-AMP. 1-(5-Phospho-D-ribosyl)-ATP + H2O <=> Phosphoribosyl-AMP + Diphosphate (R04035, EC 3.6.1.31). Catalysed by phosphoribosyl-ATP pyrophosphohydrolase: cu1034.
Step 3: Phosphoribosyl-AMP => 5-(5-Phospho-D-ribosylaminoformimino)-1-(5-phosphoribosyl)-imidazole-4-carboxamide. Phosphoribosyl-AMP + H2O <=> 5-(5-Phospho-D-ribosylaminoformimino)-1-(5-phosphoribosyl)-imidazole-4-carboxamide (R04037, EC 3.5.4.19). Catalysed by phosphoribosyl-AMP cyclohydrolase: cu1168.
Step 4: 5-(5-Phospho-D-ribosylaminoformimino)-1-(5-phosphoribosyl)-imidazole-4-carboxamide <=> N-(5'-Phospho-D-1'-ribulosylformimino)-5-amino-1-(5''-phospho-D-ribosyl)-4-imidazolecarboxamide (R04640, EC 5.3.1.16). Catalysed by phosphoribosyl isomerase A: cu1171.
Step 5: N-(5'-Phospho-D-1'-ribulosylformimino)-5-amino-1-(5''-phospho-D-ribosyl)-4-imidazolecarboxamide => D-erythro-1-(Imidazol-4-yl)glycerol 3-phosphate. N-(5'-Phospho-D-1'-ribulosylformimino)-5-amino-1-(5''-phospho-D-ribosyl)-4-imidazolecarboxamide + L-Glutamine <=> D-erythro-1-(Imidazol-4-yl)glycerol 3-phosphate + 1-(5'-Phosphoribosyl)-5-amino-4-imidazolecarboxamide + L-Glutamate (R04558, EC 4.3.2.10). Catalysed by imidazole glycerol-phosphate synthase subunit HisF: cu1169; imidazole glycerol-phosphate synthase subunit HisH: cu1172.
Step 6: D-erythro-1-(Imidazol-4-yl)glycerol 3-phosphate => 3-(Imidazol-4-yl)-2-oxopropyl phosphate. D-erythro-1-(Imidazol-4-yl)glycerol 3-phosphate <=> 3-(Imidazol-4-yl)-2-oxopropyl phosphate + H2O (R03457, EC 4.2.1.19). Catalysed by imidazoleglycerol-phosphate dehydratase: cu1174.
Step 7: 3-(Imidazol-4-yl)-2-oxopropyl phosphate => L-Histidinol phosphate. L-Histidinol phosphate + 2-Oxoglutarate <=> 3-(Imidazol-4-yl)-2-oxopropyl phosphate + L-Glutamate (R03243, EC 2.6.1.9). Catalysed by histidinol-phosphate aminotransferase: cu1938.
Step 8: L-Histidinol phosphate => L-Histidinol. L-Histidinol phosphate + H2O <=> L-Histidinol + Orthophosphate (R03013, EC 3.1.3.15). Catalysed by histidinol-phosphatase: cu1508.
Step 9: L-Histidinol => L-Histidinal. L-Histidinol + NAD+ <=> L-Histidinal + NADH + H+ (R03012, EC 1.1.1.23). Catalysed by histidinol dehydrogenase: cu1176.
Step 10: L-Histidinal => L-Histidine. L-Histidinal + H2O + NAD+ <=> L-Histidine + NADH + H+ (R01163, EC 1.1.1.23). Catalysed by histidinol dehydrogenase: cu1176.

Lysine biosynthesis, DAP dehydrogenase pathway, aspartate => lysine (module M00526, complete in this genome):
Step 1: L-Aspartate => 4-Phospho-L-aspartate. ATP + L-Aspartate <=> ADP + 4-Phospho-L-aspartate (R00480, EC 2.7.2.4). Catalysed by aspartate kinase: cu1890.
Step 2: 4-Phospho-L-aspartate => L-Aspartate 4-semialdehyde. L-Aspartate 4-semialdehyde + Orthophosphate + NADP+ <=> 4-Phospho-L-aspartate + NADPH + H+ (R02291, EC 1.2.1.11). Catalysed by aspartate-semialdehyde dehydrogenase: cu1889.
Step 3: L-Aspartate 4-semialdehyde => (2S,4S)-4-Hydroxy-2,3,4,5-tetrahydrodipicolinate. L-Aspartate 4-semialdehyde + Pyruvate <=> (2S,4S)-4-Hydroxy-2,3,4,5-tetrahydrodipicolinate + H2O (R10147, EC 4.3.3.7). Catalysed by 4-hydroxy-tetrahydrodipicolinate synthase: cu0862.
Step 4: (2S,4S)-4-Hydroxy-2,3,4,5-tetrahydrodipicolinate => 2,3,4,5-Tetrahydrodipicolinate. 2,3,4,5-Tetrahydrodipicolinate + NAD+ + H2O <=> (2S,4S)-4-Hydroxy-2,3,4,5-tetrahydrodipicolinate + NADH + H+ (R04198, EC 1.17.1.8). Catalysed by 4-hydroxy-tetrahydrodipicolinate reductase: cu0860. Alternatively: 2,3,4,5-Tetrahydrodipicolinate + NADP+ + H2O <=> (2S,4S)-4-Hydroxy-2,3,4,5-tetrahydrodipicolinate + NADPH + H+ (R04199, EC 1.17.1.8). Catalysed by 4-hydroxy-tetrahydrodipicolinate reductase: cu0860.
Step 5: 2,3,4,5-Tetrahydrodipicolinate => L-2-Amino-6-oxoheptanedioate. L-2-Amino-6-oxoheptanedioate <=> 2,3,4,5-Tetrahydrodipicolinate + H2O (R04336). Non-enzymatic.
Step 6: L-2-Amino-6-oxoheptanedioate => meso-2,6-Diaminoheptanedioate. meso-2,6-Diaminoheptanedioate + NADP+ + H2O <=> L-2-Amino-6-oxoheptanedioate + Ammonia + NADPH + H+ (R02755, EC 1.4.1.16). Catalysed by diaminopimelate dehydrogenase: ddh (cu1936).
Step 7: meso-2,6-Diaminoheptanedioate => L-Lysine. meso-2,6-Diaminoheptanedioate <=> L-Lysine + CO2 (R00451, EC 4.1.1.20). Catalysed by diaminopimelate decarboxylase: cu0693.

Threonine biosynthesis, aspartate => homoserine => threonine (module M00018, complete in this genome):
Step 1: L-Aspartate => 4-Phospho-L-aspartate. Reaction R00480 (cu1890), as in step 1 of module M00526.
Step 2: 4-Phospho-L-aspartate => L-Aspartate 4-semialdehyde. Reaction R02291 (cu1889), as in step 2 of module M00526.
Step 3: L-Aspartate 4-semialdehyde => L-Homoserine. L-Homoserine + NAD+ <=> L-Aspartate 4-semialdehyde + NADH + H+ (R01773, EC 1.1.1.3). Catalysed by homoserine dehydrogenase: cu0694. Alternatively: L-Homoserine + NADP+ <=> L-Aspartate 4-semialdehyde + NADPH + H+ (R01775, EC 1.1.1.3). Catalysed by homoserine dehydrogenase: cu0694.
Step 4: L-Homoserine => O-Phospho-L-homoserine. ATP + L-Homoserine <=> ADP + O-Phospho-L-homoserine (R01771, EC 2.7.1.39). Catalysed by homoserine kinase: cu0695.
Step 5: O-Phospho-L-homoserine => L-Threonine. O-Phospho-L-homoserine + H2O <=> L-Threonine + Orthophosphate (R01466, EC 4.2.3.1). Catalysed by threonine synthase: thrC (cu1285).

Ornithine biosynthesis, glutamate => ornithine (module M00028, complete in this genome):
Step 1: L-Glutamate => N-Acetyl-L-glutamate. Acetyl-CoA + L-Glutamate <=> CoA + N-Acetyl-L-glutamate (R00259, EC 2.3.1.1). Catalysed by glutamate N-acetyltransferase / amino-acid N-acetyltransferase: cu1116; N-acetylglutamate synthase: cu1723.
Step 2: N-Acetyl-L-glutamate => N-Acetyl-L-glutamate 5-phosphate. ATP + N-Acetyl-L-glutamate <=> ADP + N-Acetyl-L-glutamate 5-phosphate (R02649, EC 2.7.2.8). Catalysed by acetylglutamate kinase: cu1115.
Step 3: N-Acetyl-L-glutamate 5-phosphate => N-Acetyl-L-glutamate 5-semialdehyde. N-Acetyl-L-glutamate 5-semialdehyde + Orthophosphate + NADP+ <=> N-Acetyl-L-glutamate 5-phosphate + NADPH + H+ (R03443, EC 1.2.1.38). Catalysed by N-acetyl-gamma-glutamyl-phosphate reductase: cu1117.
Step 4: N-Acetyl-L-glutamate 5-semialdehyde => N-Acetylornithine. N-Acetylornithine + 2-Oxoglutarate <=> N-Acetyl-L-glutamate 5-semialdehyde + L-Glutamate (R02283, EC 2.6.1.11). Catalysed by acetylornithine/N-succinyldiaminopimelate aminotransferase: cu1114.
Step 5: N-Acetylornithine => L-Ornithine. N-Acetylornithine + L-Glutamate <=> L-Ornithine + N-Acetyl-L-glutamate (R02282, EC 2.3.1.35). Catalysed by glutamate N-acetyltransferase / amino-acid N-acetyltransferase: cu1116.

Glycolysis, core module involving three-carbon compounds (module M00002, complete in this genome):
Step 1: Glycerone phosphate <=> D-Glyceraldehyde 3-phosphate. D-Glyceraldehyde 3-phosphate <=> Glycerone phosphate (R01015, EC 5.3.1.1). Catalysed by triosephosphate isomerase (TIM): cu0993.
Step 2: D-Glyceraldehyde 3-phosphate <=> 3-Phospho-D-glyceroyl phosphate. Reaction R01061 or R01063. No gene is listed for this step.
Step 3: 3-Phospho-D-glyceroyl phosphate <=> 3-Phospho-D-glycerate. ATP + 3-Phospho-D-glycerate <=> ADP + 3-Phospho-D-glyceroyl phosphate (R01512, EC 2.7.2.3). Catalysed by phosphoglycerate kinase: cu0992.
Step 4: 3-Phospho-D-glycerate <=> 2-Phospho-D-glycerate. 2-Phospho-D-glycerate <=> 3-Phospho-D-glycerate (R01518, EC 5.4.2.11). Catalysed by 2,3-bisphosphoglycerate-dependent phosphoglycerate mutase: cu0215.
Step 5: 2-Phospho-D-glycerate <=> Phosphoenolpyruvate. 2-Phospho-D-glycerate <=> Phosphoenolpyruvate + H2O (R00658, EC 4.2.1.11). Catalysed by enolase 1/2/3: cu0589.
Step 6: Phosphoenolpyruvate => Pyruvate. ATP + Pyruvate <=> ADP + Phosphoenolpyruvate (R00200, EC 2.7.1.40). Catalysed by pyruvate kinase: cu1161.

Pentose phosphate pathway, non-oxidative phase, fructose-6P => ribose-5P (module M00007, complete in this genome):
Step 1: D-Fructose 6-phosphate + D-Glyceraldehyde 3-phosphate <=> D-Erythrose 4-phosphate + D-Xylulose 5-phosphate (R01067, EC 2.2.1.1). Catalysed by transketolase: cu0999.
Step 2: D-Erythrose 4-phosphate + D-Fructose 6-phosphate <=> Sedoheptulose 7-phosphate + D-Glyceraldehyde 3-phosphate. Sedoheptulose 7-phosphate + D-Glyceraldehyde 3-phosphate <=> D-Erythrose 4-phosphate + D-Fructose 6-phosphate (R08575, EC 2.2.1.2). Catalysed by transaldolase: cu0998.
Step 3: Sedoheptulose 7-phosphate + D-Glyceraldehyde 3-phosphate <=> D-Ribose 5-phosphate + D-Xylulose 5-phosphate (R01641, EC 2.2.1.1). Catalysed by transketolase: cu0999.
Step 4: D-Xylulose 5-phosphate <=> D-Ribulose 5-phosphate. D-Ribulose 5-phosphate <=> D-Xylulose 5-phosphate (R01529, EC 5.1.3.1). Catalysed by ribulose-phosphate 3-epimerase: cu0980.
Step 5: D-Ribulose 5-phosphate <=> D-Ribose 5-phosphate. D-Ribose 5-phosphate <=> D-Ribulose 5-phosphate (R01056, EC 5.3.1.6). Catalysed by ribose 5-phosphate isomerase B: cu1382.

Serine biosynthesis, glycerate-3P => serine (module M00020, complete in this genome):
Step 1: 3-Phospho-D-glycerate <=> 3-Phosphonooxypyruvate. 3-Phospho-D-glycerate + NAD+ <=> 3-Phosphonooxypyruvate + NADH + H+ (R01513, EC 1.1.1.95). Catalysed by D-3-phosphoglycerate dehydrogenase / 2-oxoglutarate reductase: cu0759.
Step 2: 3-Phosphonooxypyruvate <=> O-Phospho-L-serine. O-Phospho-L-serine + 2-Oxoglutarate <=> 3-Phosphonooxypyruvate + L-Glutamate (R04173, EC 2.6.1.52). Catalysed by phosphoserine aminotransferase: cu1558.
Step 3: O-Phospho-L-serine => L-Serine. O-Phospho-L-serine + H2O <=> L-Serine + Orthophosphate (R00582, EC 3.1.3.3). Catalysed by phosphoserine phosphatase: cu1477.

Citrate cycle, first carbon oxidation, oxaloacetate => 2-oxoglutarate (module M00010, complete in this genome):
Step 1: Oxaloacetate + Acetyl-CoA => Citrate. Citrate + CoA <=> Acetyl-CoA + H2O + Oxaloacetate (R00351, EC 2.3.3.1, 2.3.3.5). Catalysed by citrate synthase: cu1557; 2-methylcitrate synthase: cu0448.
Step 2: Citrate => Isocitrate. Citrate <=> cis-Aconitate + H2O (R01325, EC 4.2.1.3). Catalysed by aconitate hydratase: cu1021. Then: Isocitrate <=> cis-Aconitate + H2O (R01900, EC 4.2.1.3). Catalysed by aconitate hydratase: cu1021. Alternatively: Citrate <=> Isocitrate (R01324, EC 4.2.1.3). Catalysed by aconitate hydratase: cu1021.
Step 3: Isocitrate => 2-Oxoglutarate. Isocitrate + NADP+ <=> Oxalosuccinate + NADPH + H+ (R01899, EC 1.1.1.42). Catalysed by isocitrate dehydrogenase: cu0425. Then: Oxalosuccinate <=> 2-Oxoglutarate + CO2 (R00268, EC 1.1.1.42). Catalysed by isocitrate dehydrogenase: cu0425. Alternatively: Isocitrate + NADP+ <=> 2-Oxoglutarate + CO2 + NADPH + H+ (R00267, EC 1.1.1.42). Catalysed by isocitrate dehydrogenase: cu0425.

Proline biosynthesis, glutamate => proline (module M00015, complete in this genome):
Step 1: L-Glutamate => L-Glutamyl 5-phosphate. ATP + L-Glutamate <=> ADP + L-Glutamyl 5-phosphate (R00239, EC 2.7.2.11). Catalysed by glutamate 5-kinase: cu1365.
Step 2: L-Glutamyl 5-phosphate => L-Glutamate 5-semialdehyde. L-Glutamate 5-semialdehyde + Orthophosphate + NADP+ <=> L-Glutamyl 5-phosphate + NADPH + H+ (R03313, EC 1.2.1.41). Catalysed by glutamate-5-semialdehyde dehydrogenase: cu1364.
Step 3: L-Glutamate 5-semialdehyde => (S)-1-Pyrroline-5-carboxylate. L-Glutamate 5-semialdehyde <=> (S)-1-Pyrroline-5-carboxylate + H2O (R03314). Non-enzymatic.
Step 4: (S)-1-Pyrroline-5-carboxylate => L-Proline. L-Proline + NADP+ <=> (S)-1-Pyrroline-5-carboxylate + NADPH + H+ (R01251, EC 1.5.1.2). Catalysed by pyrroline-5-carboxylate reductase: cu0219.

Arginine biosynthesis, ornithine => arginine (module M00844, complete in this genome):
Step 1: Carbamoyl phosphate + L-Ornithine => L-Citrulline. Carbamoyl phosphate + L-Ornithine <=> Orthophosphate + L-Citrulline (R01398, EC 2.1.3.3). Catalysed by ornithine carbamoyltransferase: cu1113.
Step 2: L-Citrulline + L-Aspartate => N-(L-Arginino)succinate. ATP + L-Citrulline + L-Aspartate <=> AMP + Diphosphate + N-(L-Arginino)succinate (R01954, EC 6.3.4.5). Catalysed by argininosuccinate synthase: cu1111.
Step 3: N-(L-Arginino)succinate => L-Arginine + Fumarate. N-(L-Arginino)succinate <=> Fumarate + L-Arginine (R01086, EC 4.3.2.1). Catalysed by argininosuccinate lyase: cu1110.

Cysteine biosynthesis, serine => cysteine (module M00021, complete in this genome):
Step 1: L-Serine => O-Acetyl-L-serine. L-Serine + Acetyl-CoA <=> O-Acetyl-L-serine + CoA (R00586, EC 2.3.1.30). Catalysed by serine O-acetyltransferase: unnamed protein product (cu1593).
Step 2: O-Acetyl-L-serine + Hydrogen sulfide => L-Cysteine. O-Acetyl-L-serine + Hydrogen sulfide <=> L-Cysteine + Acetate (R00897, EC 2.5.1.47). Catalysed by cysteine synthase: unnamed protein product (cu1592).

Methionine biosynthesis, aspartate => homoserine => methionine (module M00017, partly present):
Step 1: L-Aspartate => 4-Phospho-L-aspartate. Reaction R00480 (cu1890), as in step 1 of module M00526.
Step 2: 4-Phospho-L-aspartate => L-Aspartate 4-semialdehyde. Reaction R02291 (cu1889), as in step 2 of module M00526.
Step 3: L-Aspartate 4-semialdehyde => L-Homoserine. Reaction R01773 (cu0694), as in step 3 of module M00018. Alternatively: Reaction R01775 (cu0694), as in step 3 of module M00018.
Step 4: L-Homoserine => O-Succinyl-L-homoserine. Succinyl-CoA + L-Homoserine <=> CoA + O-Succinyl-L-homoserine (R01777, EC 2.3.1.46). Catalysed by homoserine O-acetyltransferase/O-succinyltransferase: cu0422.
Step 5: O-Succinyl-L-homoserine => L-Cystathionine. Reaction R03260. No gene is listed for this step.
Step 6: From the product of step 3: L-Homoserine => O-Phospho-L-homoserine. Reaction R01771 (cu0695), as in step 4 of module M00018.
Step 7: O-Phospho-L-homoserine => L-Cystathionine. Reaction R13363. No gene is listed for this step.
Step 8: L-Cystathionine => L-Homocysteine. L-Cystathionine + H2O <=> L-Homocysteine + Ammonia + Pyruvate (R01286, EC 4.4.1.13). Catalysed by cysteine-S-conjugate beta-lyase: cu1343.
Step 9: L-Homocysteine => L-Methionine. Reaction R00946 or R04405. No gene is listed for this step.

Shikimate pathway, phosphoenolpyruvate + erythrose-4P => chorismate (module M00022, partly present):
Step 1: Phosphoenolpyruvate + D-Erythrose 4-phosphate => 2-Dehydro-3-deoxy-D-arabino-heptonate 7-phosphate. Phosphoenolpyruvate + D-Erythrose 4-phosphate + H2O <=> 2-Dehydro-3-deoxy-D-arabino-heptonate 7-phosphate + Orthophosphate (R01826, EC 2.5.1.54). Catalysed by 3-deoxy-7-phosphoheptulonate synthase: cu1224.
Step 2: 2-Dehydro-3-deoxy-D-arabino-heptonate 7-phosphate => 3-Dehydroquinate. 2-Dehydro-3-deoxy-D-arabino-heptonate 7-phosphate <=> 3-Dehydroquinate + Orthophosphate (R03083, EC 4.2.3.4). Catalysed by 3-dehydroquinate synthase: cu0960.
Step 3: 3-Dehydroquinate => 3-Dehydroshikimate. 3-Dehydroquinate <=> 3-Dehydroshikimate + H2O (R03084, EC 4.2.1.10). Catalysed by 3-dehydroquinate dehydratase II: cu0961.
Step 4: 3-Dehydroshikimate => Shikimate. Reaction R02413. No gene is listed for this step.
Step 5: Shikimate => Shikimate 3-phosphate. ATP + Shikimate <=> ADP + Shikimate 3-phosphate (R02412, EC 2.7.1.71). Catalysed by shikimate kinase: cu0959.
Step 6: Shikimate 3-phosphate => 5-O-(1-Carboxyvinyl)-3-phosphoshikimate. Phosphoenolpyruvate + Shikimate 3-phosphate <=> Orthophosphate + 5-O-(1-Carboxyvinyl)-3-phosphoshikimate (R03460, EC 2.5.1.19). Catalysed by 3-phosphoshikimate 1-carboxyvinyltransferase: cu0490.
Step 7: 5-O-(1-Carboxyvinyl)-3-phosphoshikimate => Chorismate. 5-O-(1-Carboxyvinyl)-3-phosphoshikimate <=> Chorismate + Orthophosphate (R01714, EC 4.2.3.5). Catalysed by chorismate synthase: cu0958.

Tryptophan biosynthesis, chorismate => tryptophan (module M00023, partly present):
Step 1: Chorismate => Anthranilate. Chorismate + Ammonia <=> Anthranilate + Pyruvate + H2O (R00985, EC 4.1.3.27). Catalysed by anthranilate synthase component I: cu1167. Alternatively: Chorismate + L-Glutamine <=> Anthranilate + Pyruvate + L-Glutamate (R00986, EC 4.1.3.27). Catalysed by anthranilate synthase component I: cu1167.
Step 2: Anthranilate => N-(5-Phospho-D-ribosyl)anthranilate. N-(5-Phospho-D-ribosyl)anthranilate + Diphosphate <=> Anthranilate + 5-Phospho-alpha-D-ribose 1-diphosphate (R01073, EC 2.4.2.18). Catalysed by anthranilate phosphoribosyltransferase: cu1237.
Step 3: N-(5-Phospho-D-ribosyl)anthranilate <=> 1-(2-Carboxyphenylamino)-1-deoxy-D-ribulose 5-phosphate (R03509, EC 5.3.1.24). Catalysed by phosphoribosyl isomerase A: cu1171.
Step 4: 1-(2-Carboxyphenylamino)-1-deoxy-D-ribulose 5-phosphate => Indoleglycerol phosphate. 1-(2-Carboxyphenylamino)-1-deoxy-D-ribulose 5-phosphate <=> Indoleglycerol phosphate + CO2 + H2O (R03508, EC 4.1.1.48). Catalysed by indole-3-glycerol phosphate synthase: cu1165.
Step 5: Indoleglycerol phosphate => L-Tryptophan. L-Serine + Indoleglycerol phosphate <=> L-Tryptophan + D-Glyceraldehyde 3-phosphate + H2O (R02722, EC 4.2.1.20). Catalysed by tryptophan synthase alpha chain: cu1163; tryptophan synthase beta chain: cu1164.

Phenylalanine biosynthesis, chorismate => phenylpyruvate => phenylalanine (module M00024, partly present):
Step 1: Chorismate <=> Prephenate (R01715, EC 5.4.99.5). Catalysed by chorismate mutase: cu0528.
Step 2: Prephenate => Phenylpyruvate. Prephenate <=> Phenylpyruvate + H2O + CO2 (R01373, EC 4.2.1.51). Catalysed by prephenate dehydratase: cu0134.
Step 3: Phenylpyruvate => L-Phenylalanine. L-Phenylalanine + 2-Oxoglutarate <=> Phenylpyruvate + L-Glutamate (R00694, EC 2.6.1.9). Catalysed by histidinol-phosphate aminotransferase: cu1938.

Tyrosine biosynthesis, chorismate => HPP => tyrosine (module M00025, partly present):
Step 1: Chorismate => Prephenate. Reaction R01715 (cu0528), as in step 1 of module M00024.
Step 2: Prephenate => 3-(4-Hydroxyphenyl)pyruvate. Prephenate + NAD+ <=> 3-(4-Hydroxyphenyl)pyruvate + CO2 + NADH + H+ (R01728, EC 1.3.1.12). Catalysed by prephenate dehydrogenase: cu1935.
Step 3: 3-(4-Hydroxyphenyl)pyruvate => L-Tyrosine. L-Tyrosine + 2-Oxoglutarate <=> 3-(4-Hydroxyphenyl)pyruvate + L-Glutamate (R00734, EC 2.6.1.9). Catalysed by histidinol-phosphate aminotransferase: cu1938.

Isoleucine biosynthesis, pyruvate => 2-oxobutanoate (module M00535, partly present):
Step 1: Pyruvate => (R)-2-Methylmalate. Reaction R07399. No gene is listed for this step.
Step 2: (R)-2-Methylmalate => 2-Methylmaleate. (R)-2-Methylmalate <=> 2-Methylmaleate + H2O (R03896, EC 4.2.1.35). Catalysed by 3-isopropylmalate/(R)-2-methylmalate dehydratase large subunit: cu0774; 3-isopropylmalate/(R)-2-methylmalate dehydratase small subunit: cu0775.
Step 3: 2-Methylmaleate => D-erythro-3-Methylmalate. 2-Methylmaleate + H2O <=> D-erythro-3-Methylmalate (R03898, EC 4.2.1.35). Catalysed by 3-isopropylmalate/(R)-2-methylmalate dehydratase large subunit: cu0774; 3-isopropylmalate/(R)-2-methylmalate dehydratase small subunit: cu0775.
Step 4: D-erythro-3-Methylmalate => 2-Oxobutanoate. 2-Oxobutanoate + CO2 + NADH + H+ <=> D-erythro-3-Methylmalate + NAD+ (R00994, EC 1.1.1.85). Catalysed by 3-isopropylmalate dehydrogenase: cu0764.

Formaldehyde assimilation, ribulose monophosphate pathway (module M00345, partly present):
Step 1: D-Ribulose 5-phosphate + Formaldehyde <=> D-arabino-Hex-3-ulose 6-phosphate. Reaction R05338. No gene is listed for this step.
Step 2: D-arabino-Hex-3-ulose 6-phosphate <=> D-Fructose 6-phosphate. Reaction R05339. No gene is listed for this step.
Step 3: D-Fructose 6-phosphate <=> D-Fructose 1,6-bisphosphate. ATP + D-Fructose 6-phosphate <=> ADP + D-Fructose 1,6-bisphosphate (R00756, EC 2.7.1.11). Catalysed by ATP-dependent phosphofructokinase / diphosphate-dependent phosphofructokinase: cu0738.
Step 4: D-Fructose 1,6-bisphosphate <=> D-Glyceraldehyde 3-phosphate. D-Fructose 1,6-bisphosphate <=> Glycerone phosphate + D-Glyceraldehyde 3-phosphate (R01068, EC 4.1.2.13). Catalysed by fructose-bisphosphate aldolase, class II: cu1785.

Further reactions:
  N-Succinyl-2-L-amino-6-oxoheptanedioate => N-Succinyl-LL-2,6-diaminoheptanedioate. N-Succinyl-LL-2,6-diaminoheptanedioate + 2-Oxoglutarate <=> N-Succinyl-2-L-amino-6-oxoheptanedioate + L-Glutamate (R04475, EC 2.6.1.17). Catalysed by acetylornithine/N-succinyldiaminopimelate aminotransferase: cu1114.
  L-Threonine => 2-Oxobutanoate. L-Threonine <=> 2-Oxobutanoate + Ammonia (R00996, EC 4.3.1.19). Catalysed by threonine dehydratase: cu0732.
  L-Methionine => S-Adenosyl-L-methionine. Orthophosphate + Diphosphate + S-Adenosyl-L-methionine <=> ATP + L-Methionine + H2O (R00177, EC 2.5.1.6). Catalysed by S-adenosylmethionine synthetase: cu0975.
  L-Arogenate => L-Phenylalanine. L-Arogenate <=> L-Phenylalanine + H2O + CO2 (R00691, EC 4.2.1.51). Catalysed by prephenate dehydratase: cu0134.
  D-Ribose 5-phosphate => 5-Phospho-alpha-D-ribose 1-diphosphate. ATP + D-Ribose 5-phosphate <=> AMP + 5-Phospho-alpha-D-ribose 1-diphosphate (R01049, EC 2.7.6.1). Catalysed by ribose-phosphate pyrophosphokinase: cu0581.
  3-Methyl-2-oxobutanoic acid => alpha-Isopropylmalate. alpha-Isopropylmalate + CoA <=> Acetyl-CoA + 3-Methyl-2-oxobutanoic acid + H2O (R01213, EC 2.3.3.13). Catalysed by 2-isopropylmalate synthase: cu1901.
  alpha-Isopropylmalate => (2R,3S)-3-Isopropylmalate. (2R,3S)-3-Isopropylmalate <=> alpha-Isopropylmalate (R10170, EC 4.2.1.33). Catalysed by 3-isopropylmalate/(R)-2-methylmalate dehydratase large subunit: cu0774; 3-isopropylmalate/(R)-2-methylmalate dehydratase small subunit: cu0775.
  (2R,3S)-3-Isopropylmalate => 4-Methyl-2-oxopentanoate. (2R,3S)-3-Isopropylmalate + NAD+ <=> 4-Methyl-2-oxopentanoate + CO2 + NADH + H+ (R10052, EC 1.1.1.85). Catalysed by 3-isopropylmalate dehydrogenase: cu0764.
  L-Aspartate => L-Asparagine. ATP + L-Aspartate + L-Glutamine + H2O <=> AMP + Diphosphate + L-Asparagine + L-Glutamate (R00578, EC 6.3.5.4). Catalysed by asparagine synthase (glutamine-hydrolysing): cu1240.
  L-Glutamate => L-Glutamine. ATP + L-Glutamate + Ammonia <=> ADP + Orthophosphate + L-Glutamine (R00253, EC 6.3.1.2). Catalysed by glutamine synthetase: cu1255, glnA3 (cu1277), cu1293.
  Glycine <=> L-Serine. 5,10-Methylenetetrahydrofolate + Glycine + H2O <=> Tetrahydrofolate + L-Serine (R00945, EC 2.1.2.1). Catalysed by glycine hydroxymethyltransferase: cu0604.
  L-Serine => Pyruvate. L-Serine <=> Pyruvate + Ammonia (R00220, EC 4.3.1.19). Catalysed by threonine dehydratase: cu0732.
  2-Oxoglutarate <=> L-Glutamate. L-Alanine + 2-Oxoglutarate <=> Pyruvate + L-Glutamate (R00258, EC 2.6.1.2). Catalysed by alanine-synthesizing transaminase: cu1835.
  (S)-1-Pyrroline-5-carboxylate => L-Proline. L-Proline + NAD+ <=> (S)-1-Pyrroline-5-carboxylate + NADH + H+ (R01248, EC 1.5.1.2). Catalysed by pyrroline-5-carboxylate reductase: cu0219.
  O-Phospho-L-serine => L-Cysteine. O-Phospho-L-serine + Hydrogen sulfide <=> L-Cysteine + Orthophosphate (R07274, EC 2.5.1.47). Catalysed by cysteine synthase: unnamed protein product.
  L-Histidinol => L-Histidine. L-Histidinol + 2 NAD+ + H2O <=> L-Histidine + 2 NADH + 2 H+ (R01158, EC 1.1.1.23). Catalysed by histidinol dehydrogenase: cu1176.
  L-Leucine <=> 4-Methyl-2-oxopentanoate. L-Leucine + 2-Oxoglutarate <=> 4-Methyl-2-oxopentanoate + L-Glutamate (R01090, EC 2.6.1.42). Catalysed by branched-chain amino acid aminotransferase: cu1244.

Modules complete in this genome:
  Lysine biosynthesis, DAP dehydrogenase pathway, aspartate => lysine (M00526)
  Valine/isoleucine biosynthesis, pyruvate => valine / 2-oxobutanoate => isoleucine (M00019)
  Serine biosynthesis, glycerate-3P => serine (M00020)
  Cysteine biosynthesis, serine => cysteine (M00021)
  Histidine biosynthesis, PRPP => histidine (M00026)
  Ornithine biosynthesis, glutamate => ornithine (M00028)
  Citrate cycle, first carbon oxidation, oxaloacetate => 2-oxoglutarate (M00010)
  Glycolysis, core module involving three-carbon compounds (M00002)
  PRPP biosynthesis, ribose-5P => PRPP (M00005)
  Pentose phosphate pathway, non-oxidative phase, fructose-6P => ribose-5P (M00007)
  Proline biosynthesis, glutamate => proline (M00015)
  Threonine biosynthesis, aspartate => homoserine => threonine (M00018)
  Isoleucine biosynthesis, threonine => 2-oxobutanoate => isoleucine (M00570)
  Leucine biosynthesis, 2-oxoisovalerate => 2-oxoisocaproate (M00432)
  Arginine biosynthesis, ornithine => arginine (M00844)
